Pathway: Carbon metabolism - Bradyrhizobium septentrionale
KEGG pathway bsep01200
Organism: Bradyrhizobium septentrionale (Prokaryotes > Bacteria > Alphaproteobacteria > Bradyrhizobium)
The steps and any description are KEGG's general ones. This genome's genes are matched to them by orthology.
Class: Pathway map

[Reductive pentose phosphate cycle (Calvin cycle) (module M00165, complete in this genome)]
Step 1: CO2 + D-Ribulose 1,5-bisphosphate => 3-Phospho-D-glycerate. D-Ribulose 1,5-bisphosphate + CO2 + H2O <=> 2 3-Phospho-D-glycerate (R00024, EC 4.1.1.39). Catalysed by ribulose-bisphosphate carboxylase large chain: HAP48_0032235; ribulose-bisphosphate carboxylase small chain: HAP48_0032240.
Step 2: 3-Phospho-D-glycerate <=> 3-Phospho-D-glyceroyl phosphate. ATP + 3-Phospho-D-glycerate <=> ADP + 3-Phospho-D-glyceroyl phosphate (R01512, EC 2.7.2.3). Catalysed by phosphoglycerate kinase: HAP48_0020685.
Step 3: 3-Phospho-D-glyceroyl phosphate <=> D-Glyceraldehyde 3-phosphate. D-Glyceraldehyde 3-phosphate + Orthophosphate + NAD+ <=> 3-Phospho-D-glyceroyl phosphate + NADH + H+ (R01061, EC 1.2.1.12). Catalysed by glyceraldehyde 3-phosphate dehydrogenase (phosphorylating): gap (HAP48_0020690).
Step 4: D-Glyceraldehyde 3-phosphate <=> Glycerone phosphate (R01015, EC 5.3.1.1). Catalysed by triosephosphate isomerase (TIM): tpiA (HAP48_0040195).
Step 5: D-Glyceraldehyde 3-phosphate + Glycerone phosphate <=> D-Fructose 1,6-bisphosphate. D-Fructose 1,6-bisphosphate <=> Glycerone phosphate + D-Glyceraldehyde 3-phosphate (R01068, EC 4.1.2.13). Catalysed by fructose 1,6-bisphosphate aldolase/phosphatase: HAP48_0029360; fructose-bisphosphate aldolase, class I: HAP48_0020675; fructose-bisphosphate aldolase, class II: fba (HAP48_0020680), fba (HAP48_0032230).
Step 6: D-Fructose 1,6-bisphosphate => D-Fructose 6-phosphate. D-Fructose 1,6-bisphosphate + H2O <=> D-Fructose 6-phosphate + Orthophosphate (R00762, EC 3.1.3.11). Catalysed by fructose 1,6-bisphosphate aldolase/phosphatase: HAP48_0029360; fructose-1,6-bisphosphatase I: HAP48_0032215; fructose-1,6-bisphosphatase II / sedoheptulose-1,7-bisphosphatase: glpX (HAP48_0037135).
Step 7: D-Fructose 6-phosphate + D-Glyceraldehyde 3-phosphate <=> D-Erythrose 4-phosphate + D-Xylulose 5-phosphate (R01067, EC 2.2.1.1). Catalysed by transketolase: tkt (HAP48_0020695), tkt (HAP48_0032225).
Step 8: D-Erythrose 4-phosphate + Glycerone phosphate => Sedoheptulose 1,7-bisphosphate. Sedoheptulose 1,7-bisphosphate <=> Glycerone phosphate + D-Erythrose 4-phosphate (R01829, EC 4.1.2.13). Catalysed by fructose-bisphosphate aldolase, class I: HAP48_0020675; fructose-bisphosphate aldolase, class II: fba.
Step 9: From the product of step 7: D-Erythrose 4-phosphate + D-Fructose 6-phosphate <=> Sedoheptulose 7-phosphate + D-Glyceraldehyde 3-phosphate. Sedoheptulose 7-phosphate + D-Glyceraldehyde 3-phosphate <=> D-Erythrose 4-phosphate + D-Fructose 6-phosphate (R08575, EC 2.2.1.2). Catalysed by transaldolase / glucose-6-phosphate isomerase: HAP48_0003710.
Step 10: From the product of step 8: Sedoheptulose 1,7-bisphosphate => Sedoheptulose 7-phosphate. Sedoheptulose 1,7-bisphosphate + H2O <=> Sedoheptulose 7-phosphate + Orthophosphate (R01845, EC 3.1.3.11, 3.1.3.37). Catalysed by fructose-1,6-bisphosphatase II / sedoheptulose-1,7-bisphosphatase: glpX.
Step 11: Sedoheptulose 7-phosphate + D-Glyceraldehyde 3-phosphate <=> D-Ribose 5-phosphate + D-Xylulose 5-phosphate (R01641, EC 2.2.1.1). Catalysed by transketolase: tkt.
Step 12: D-Ribose 5-phosphate <=> D-Ribulose 5-phosphate (R01056, EC 5.3.1.6). Catalysed by ribose 5-phosphate isomerase A: rpiA (HAP48_0034000).
Step 13: From the product of step 11: D-Xylulose 5-phosphate <=> D-Ribulose 5-phosphate. D-Ribulose 5-phosphate <=> D-Xylulose 5-phosphate (R01529, EC 5.1.3.1). Catalysed by ribulose-phosphate 3-epimerase: rpe (HAP48_0045995).
Step 14: D-Ribulose 5-phosphate => D-Ribulose 1,5-bisphosphate. ATP + D-Ribulose 5-phosphate <=> ADP + D-Ribulose 1,5-bisphosphate (R01523, EC 2.7.1.19). Catalysed by phosphoribulokinase: HAP48_0032220.

[Pentose phosphate pathway (Pentose phosphate cycle) (module M00004, complete in this genome)]
Step 1: beta-D-Glucose 6-phosphate => D-Glucono-1,5-lactone 6-phosphate. beta-D-Glucose 6-phosphate + NADP+ <=> D-Glucono-1,5-lactone 6-phosphate + NADPH + H+ (R02736, EC 1.1.1.363, 1.1.1.49). Catalysed by glucose-6-phosphate 1-dehydrogenase: zwf (HAP48_0003720). Alternatively: beta-D-Glucose 6-phosphate + NAD+ <=> D-Glucono-1,5-lactone 6-phosphate + NADH + H+ (R10907, EC 1.1.1.363). Catalysed by glucose-6-phosphate 1-dehydrogenase: zwf.
Step 2: D-Glucono-1,5-lactone 6-phosphate => 6-Phospho-D-gluconate. D-Glucono-1,5-lactone 6-phosphate + H2O <=> 6-Phospho-D-gluconate (R02035, EC 3.1.1.31). Catalysed by 6-phosphogluconolactonase: pgl (HAP48_0003725).
Step 3: 6-Phospho-D-gluconate => D-Ribulose 5-phosphate. 6-Phospho-D-gluconate + NADP+ <=> D-Ribulose 5-phosphate + CO2 + NADPH + H+ (R01528, EC 1.1.1.44). Catalysed by 6-phosphogluconate dehydrogenase: gnd (HAP48_0003715). Alternatively: 6-Phospho-D-gluconate + NAD+ <=> D-Ribulose 5-phosphate + CO2 + NADH + H+ (R10221, EC 1.1.1.343). Catalysed by 6-phosphogluconate dehydrogenase: gnd.
Step 4: D-Ribulose 5-phosphate <=> D-Xylulose 5-phosphate. Reaction R01529 (rpe), as in step 13 of module M00165.
Step 5: From the product of step 3: D-Ribulose 5-phosphate <=> D-Ribose 5-phosphate. Reaction R01056 (rpiA), as in step 12 of module M00165.
Step 6: D-Ribose 5-phosphate + D-Xylulose 5-phosphate <=> Sedoheptulose 7-phosphate + D-Glyceraldehyde 3-phosphate. Reaction R01641 (tkt), as in step 11 of module M00165.
Step 7: Sedoheptulose 7-phosphate + D-Glyceraldehyde 3-phosphate <=> D-Erythrose 4-phosphate + D-Fructose 6-phosphate. Reaction R08575 (HAP48_0003710), as in step 9 of module M00165.
Step 8: D-Erythrose 4-phosphate + D-Xylulose 5-phosphate <=> D-Fructose 6-phosphate + D-Glyceraldehyde 3-phosphate. Reaction R01067 (tkt), as in step 7 of module M00165.
Step 9: D-Fructose 6-phosphate <=> alpha-D-Glucose 6-phosphate. alpha-D-Glucose 6-phosphate <=> D-Fructose 6-phosphate (R13199, EC 5.3.1.9). Catalysed by transaldolase / glucose-6-phosphate isomerase: HAP48_0003710.
Step 10: alpha-D-Glucose 6-phosphate <=> beta-D-Glucose 6-phosphate (R02739, EC 5.3.1.9). Catalysed by transaldolase / glucose-6-phosphate isomerase: HAP48_0003710.

[Glycolysis (Embden-Meyerhof pathway), glucose => pyruvate (module M00001, complete in this genome)]
Step 1: alpha-D-Glucose => alpha-D-Glucose 6-phosphate. Polyphosphate + alpha-D-Glucose <=> Polyphosphate + alpha-D-Glucose 6-phosphate (R02189, EC 2.7.1.63). Catalysed by polyphosphate glucokinase: HAP48_0036580.
Step 2: alpha-D-Glucose 6-phosphate <=> D-Fructose 6-phosphate. Reaction R13199 (HAP48_0003710), as in step 9 of module M00004.
Step 3: D-Fructose 6-phosphate => D-Fructose 1,6-bisphosphate. ATP + D-Fructose 6-phosphate <=> ADP + D-Fructose 1,6-bisphosphate (R00756, EC 2.7.1.11). Catalysed by ATP-dependent phosphofructokinase / diphosphate-dependent phosphofructokinase: HAP48_0029355.
Step 4: D-Fructose 1,6-bisphosphate <=> Glycerone phosphate + D-Glyceraldehyde 3-phosphate. Reaction R01068 (HAP48_0029360, HAP48_0020675, fba), as in step 5 of module M00165.
Step 5: Glycerone phosphate <=> D-Glyceraldehyde 3-phosphate. Reaction R01015 (tpiA), as in step 4 of module M00165.
Step 6: D-Glyceraldehyde 3-phosphate <=> 3-Phospho-D-glyceroyl phosphate. Reaction R01061 (gap), as in step 3 of module M00165.
Step 7: 3-Phospho-D-glyceroyl phosphate <=> 3-Phospho-D-glycerate. Reaction R01512 (HAP48_0020685), as in step 2 of module M00165.
Step 8: 3-Phospho-D-glycerate <=> 2-Phospho-D-glycerate. 2-Phospho-D-glycerate <=> 3-Phospho-D-glycerate (R01518, EC 5.4.2.11). Catalysed by 2,3-bisphosphoglycerate-dependent phosphoglycerate mutase: HAP48_0015675.
Step 9: 2-Phospho-D-glycerate <=> Phosphoenolpyruvate. 2-Phospho-D-glycerate <=> Phosphoenolpyruvate + H2O (R00658, EC 4.2.1.11). Catalysed by enolase 1/2/3: eno (HAP48_0040100).
Step 10: Phosphoenolpyruvate => Pyruvate. ATP + Pyruvate <=> ADP + Phosphoenolpyruvate (R00200, EC 2.7.1.40). Catalysed by pyruvate kinase: pyk (HAP48_0007855), pyk (HAP48_0009395).

[Citrate cycle (TCA cycle, Krebs cycle) (module M00009, complete in this genome)]
Step 1: Acetyl-CoA + Oxaloacetate <=> Citrate. Citrate + CoA <=> Acetyl-CoA + H2O + Oxaloacetate (R00351, EC 2.3.3.1, 2.3.3.5). Catalysed by citrate synthase: HAP48_0017770, HAP48_0017775, gltA (HAP48_0040380); 2-methylcitrate synthase: prpC (HAP48_0038500).
Step 2: Citrate => Isocitrate. Citrate <=> cis-Aconitate + H2O (R01325, EC 4.2.1.3). Catalysed by aconitate hydratase: acnA (HAP48_0014235). Then: Isocitrate <=> cis-Aconitate + H2O (R01900, EC 4.2.1.3). Catalysed by aconitate hydratase: acnA. Alternatively: Citrate <=> Isocitrate (R01324, EC 4.2.1.3). Catalysed by aconitate hydratase: acnA.
Step 3: Isocitrate => 2-Oxoglutarate. Isocitrate + NADP+ <=> Oxalosuccinate + NADPH + H+ (R01899, EC 1.1.1.42). Catalysed by isocitrate dehydrogenase: HAP48_0046420. Then: Oxalosuccinate <=> 2-Oxoglutarate + CO2 (R00268, EC 1.1.1.42). Catalysed by isocitrate dehydrogenase: HAP48_0046420. Alternatively: Isocitrate + NADP+ <=> 2-Oxoglutarate + CO2 + NADPH + H+ (R00267, EC 1.1.1.42). Catalysed by isocitrate dehydrogenase: HAP48_0046420.
Step 4: 2-Oxoglutarate + Enzyme N6-(lipoyl)lysine => [Dihydrolipoyllysine-residue succinyltransferase] S-succinyldihydrolipoyllysine. 2-Oxoglutarate + Thiamin diphosphate <=> 3-Carboxy-1-hydroxypropyl-ThPP + CO2 (R00621, EC 1.2.4.2). Catalysed by 2-oxoglutarate dehydrogenase E1 component: HAP48_0014165. Then: 3-Carboxy-1-hydroxypropyl-ThPP + Enzyme N6-(lipoyl)lysine <=> [Dihydrolipoyllysine-residue succinyltransferase] S-succinyldihydrolipoyllysine + Thiamin diphosphate (R03316, EC 1.2.4.2). Catalysed by 2-oxoglutarate dehydrogenase E1 component: HAP48_0014165. Alternatively: 2-Oxoglutarate + Enzyme N6-(lipoyl)lysine <=> [Dihydrolipoyllysine-residue succinyltransferase] S-succinyldihydrolipoyllysine + CO2 (R01700, EC 1.2.4.2). Catalysed by 2-oxoglutarate dehydrogenase E1 component: HAP48_0014165.
Step 5: [Dihydrolipoyllysine-residue succinyltransferase] S-succinyldihydrolipoyllysine => Succinyl-CoA + Enzyme N6-(dihydrolipoyl)lysine. Succinyl-CoA + Enzyme N6-(dihydrolipoyl)lysine <=> CoA + [Dihydrolipoyllysine-residue succinyltransferase] S-succinyldihydrolipoyllysine (R02570, EC 2.3.1.61). Catalysed by 2-oxoglutarate dehydrogenase E2 component (dihydrolipoamide succinyltransferase): odhB (HAP48_0014160).
Step 6: Enzyme N6-(dihydrolipoyl)lysine => Enzyme N6-(lipoyl)lysine. Enzyme N6-(dihydrolipoyl)lysine + NAD+ <=> Enzyme N6-(lipoyl)lysine + NADH + H+ (R07618, EC 1.8.1.4). Catalysed by dihydrolipoyl dehydrogenase: lpdA (HAP48_0008200), lpdA (HAP48_0014150), lpdA (HAP48_0040045).
- Alternative to steps 4-5: 2-Oxoglutarate <=> Succinyl-CoA. 2 Reduced ferredoxin + Succinyl-CoA + CO2 + 2 H+ <=> 2 Oxidized ferredoxin + 2-Oxoglutarate + CoA (R01197, EC 1.2.7.11, 1.2.7.3). Catalysed by 2-oxoglutarate/2-oxoacid ferredoxin oxidoreductase subunit alpha: HAP48_0003665; 2-oxoglutarate/2-oxoacid ferredoxin oxidoreductase subunit beta: HAP48_0003670.
Step 7: Succinyl-CoA <=> Succinate. ATP + Succinate + CoA <=> ADP + Orthophosphate + Succinyl-CoA (R00405, EC 6.2.1.5). Catalysed by succinyl-CoA synthetase alpha subunit: sucD (HAP48_0014170); succinyl-CoA synthetase beta subunit: sucC (HAP48_0014180).
Step 8: Succinate <=> Fumarate. Quinone + Succinate <=> Hydroquinone + Fumarate (R02164, EC 1.3.5.1). Catalysed by succinate dehydrogenase flavoprotein subunit: sdhA (HAP48_0014530); succinate dehydrogenase iron-sulfur subunit: HAP48_0014535; succinate dehydrogenase cytochrome b subunit: sdhC (HAP48_0014520); succinate dehydrogenase membrane anchor subunit: sdhD (HAP48_0014525).
Step 9: Fumarate <=> (S)-Malate. (S)-Malate <=> Fumarate + H2O (R01082, EC 4.2.1.2). Catalysed by fumarate hydratase, class I: HAP48_0046690; fumarate hydratase, class II: fumC (HAP48_0002490).
Step 10: (S)-Malate <=> Oxaloacetate. (S)-Malate + NAD+ <=> Oxaloacetate + NADH + H+ (R00342, EC 1.1.1.37). Catalysed by malate dehydrogenase: mdh (HAP48_0014185), HAP48_0048970.

[Methylcitrate cycle (module M00982, complete in this genome)]
Step 1: Oxaloacetate + Propanoyl-CoA <=> 2-Methylcitrate. 2-Methylcitrate + CoA <=> Propanoyl-CoA + Oxaloacetate + H2O (R00931, EC 2.3.3.5). Catalysed by 2-methylcitrate synthase: prpC.
Step 2: 2-Methylcitrate => 2-Methyl-trans-aconitate. Reaction R11263. No gene is listed for this step.
Step 3: 2-Methyl-trans-aconitate => (Z)-But-2-ene-1,2,3-tricarboxylate. Reaction R11264. No gene is listed for this step.
- Alternative to steps 2-3: 2-Methylcitrate => (Z)-But-2-ene-1,2,3-tricarboxylate. 2-Methylcitrate <=> (Z)-But-2-ene-1,2,3-tricarboxylate + H2O (R04424, EC 4.2.1.79). Catalysed by 2-methylcitrate dehydratase: HAP48_0038495.
Step 4: (Z)-But-2-ene-1,2,3-tricarboxylate <=> (2S,3R)-3-Hydroxybutane-1,2,3-tricarboxylate. (2S,3R)-3-Hydroxybutane-1,2,3-tricarboxylate <=> (Z)-But-2-ene-1,2,3-tricarboxylate + H2O (R04425, EC 4.2.1.99). Catalysed by aconitate hydratase A / 2-methylisocitrate dehydratase: acnA.
Step 5: (2S,3R)-3-Hydroxybutane-1,2,3-tricarboxylate <=> Succinate. (2S,3R)-3-Hydroxybutane-1,2,3-tricarboxylate <=> Pyruvate + Succinate (R00409, EC 4.1.3.30). Catalysed by isocitrate/methylisocitrate lyase: HAP48_0027790; methylisocitrate lyase: prpB (HAP48_0038505).
Step 6: Succinate <=> Fumarate. Reaction R02164 (sdhA, HAP48_0014535, sdhC, sdhD), as in step 8 of module M00009.
Step 7: Fumarate <=> (S)-Malate. Reaction R01082 (HAP48_0046690, fumC), as in step 9 of module M00009.
Step 8: (S)-Malate <=> Oxaloacetate. Reaction R00342 (mdh, HAP48_0048970), as in step 10 of module M00009.

[Glyoxylate cycle (module M00012, complete in this genome)]
Step 1: Acetyl-CoA + Oxaloacetate <=> Citrate. Reaction R00351 (HAP48_0017770, HAP48_0017775, gltA, prpC), as in step 1 of module M00009.
Step 2: Citrate => cis-Aconitate. Reaction R01325 (acnA), as in step 2 of module M00009.
Step 3: cis-Aconitate => Isocitrate. Reaction R01900 (acnA), as in step 2 of module M00009.
Step 4: Isocitrate => Glyoxylate. Isocitrate <=> Succinate + Glyoxylate (R00479, EC 4.1.3.1). Catalysed by isocitrate/methylisocitrate lyase: HAP48_0027790.
Step 5: Acetyl-CoA + Glyoxylate <=> (S)-Malate. (S)-Malate + CoA <=> Acetyl-CoA + H2O + Glyoxylate (R00472, EC 2.3.3.9). Catalysed by malate synthase: HAP48_0020055.
Step 6: (S)-Malate <=> Oxaloacetate. Reaction R00342 (mdh, HAP48_0048970), as in step 10 of module M00009.

[Glycine cleavage system (module M00621, complete in this genome)]
Step 1: Glycine + Lipoylprotein <=> [Protein]-S8-aminomethyldihydrolipoyllysine + CO2 (R03425, EC 1.4.4.2). Catalysed by glycine cleavage system P protein (glycine dehydrogenase): gcvP (HAP48_0046450).
Step 2: [Protein]-S8-aminomethyldihydrolipoyllysine + Tetrahydrofolate <=> Dihydrolipoylprotein + 5,10-Methylenetetrahydrofolate + Ammonia (R04125, EC 2.1.2.10). Catalysed by glycine cleavage system T protein (aminomethyltransferase): gcvT (HAP48_0046440).
Step 3: Dihydrolipoylprotein => Lipoylprotein. Dihydrolipoylprotein + NAD+ <=> Lipoylprotein + NADH + H+ (R03815, EC 1.8.1.4). Catalysed by dihydrolipoyl dehydrogenase: lpdA.
Step 4: From the substrate of step 2: Glycine + Tetrahydrofolate => Ammonia + 5,10-Methylenetetrahydrofolate. Glycine + Tetrahydrofolate + NAD+ <=> 5,10-Methylenetetrahydrofolate + Ammonia + CO2 + NADH + H+ (R01221, EC 1.4.1.27). Catalysed by glycine cleavage system P protein (glycine dehydrogenase): gcvP; dihydrolipoyl dehydrogenase: lpdA; glycine cleavage system T protein (aminomethyltransferase): gcvT; glycine cleavage system H protein: gcvH (HAP48_0046445).

[Serine biosynthesis, glycerate-3P => serine (module M00020, complete in this genome)]
Step 1: 3-Phospho-D-glycerate => 3-Phosphonooxypyruvate. 3-Phospho-D-glycerate + NAD+ <=> 3-Phosphonooxypyruvate + NADH + H+ (R01513, EC 1.1.1.95). Catalysed by D-3-phosphoglycerate dehydrogenase / 2-oxoglutarate reductase: HAP48_0002565, HAP48_0007170, HAP48_0008625, serA (HAP48_0008755), serA (HAP48_0029075), HAP48_0030490, HAP48_0032070, HAP48_0033270, HAP48_0038095.
Step 2: 3-Phosphonooxypyruvate => O-Phospho-L-serine. O-Phospho-L-serine + 2-Oxoglutarate <=> 3-Phosphonooxypyruvate + L-Glutamate (R04173, EC 2.6.1.52). Catalysed by phosphoserine aminotransferase: HAP48_0008765.
Step 3: O-Phospho-L-serine => L-Serine. O-Phospho-L-serine + H2O <=> L-Serine + Orthophosphate (R00582, EC 3.1.3.3). Catalysed by phosphoserine phosphatase: serB (HAP48_0002415).

[Propanoyl-CoA metabolism, propanoyl-CoA => succinyl-CoA (module M00741, complete in this genome)]
Step 1: Propanoyl-CoA => (S)-Methylmalonyl-CoA. ATP + Propanoyl-CoA + HCO3- <=> ADP + Orthophosphate + (S)-Methylmalonyl-CoA (R01859, EC 6.4.1.3). Catalysed by propionyl-CoA carboxylase alpha subunit: HAP48_0043230; propionyl-CoA carboxylase beta subunit: HAP48_0043635.
Step 2: (S)-Methylmalonyl-CoA => (R)-Methylmalonyl-CoA. (R)-Methylmalonyl-CoA <=> (S)-Methylmalonyl-CoA (R02765, EC 5.1.99.1). Catalysed by methylmalonyl-CoA/ethylmalonyl-CoA epimerase: mce (HAP48_0040600).
Step 3: (R)-Methylmalonyl-CoA <=> Succinyl-CoA (R00833, EC 5.4.99.2). Catalysed by methylmalonyl-CoA mutase: scpA (HAP48_0031185), HAP48_0031195.

[CAM (Crassulacean acid metabolism), light (module M00169, complete in this genome)]
Step 1: (S)-Malate <=> Pyruvate + CO2. (S)-Malate + NADP+ <=> Pyruvate + CO2 + NADPH + H+ (R00216, EC 1.1.1.40). Catalysed by malate dehydrogenase (oxaloacetate-decarboxylating)(NADP+): HAP48_0008180, HAP48_0036190.
Step 2: Pyruvate => Phosphoenolpyruvate. ATP + Pyruvate + Orthophosphate <=> AMP + Phosphoenolpyruvate + Diphosphate (R00206, EC 2.7.9.1). Catalysed by pyruvate, orthophosphate dikinase: ppdK (HAP48_0003385), HAP48_0048910.

[Reductive citrate cycle (Arnon-Buchanan cycle) (module M00173, partly present)]
Step 1: Acetyl-CoA <=> Pyruvate. 2 Reduced ferredoxin + Acetyl-CoA + CO2 + 2 H+ <=> 2 Oxidized ferredoxin + Pyruvate + CoA (R01196, EC 1.2.7.11). Catalysed by 2-oxoglutarate/2-oxoacid ferredoxin oxidoreductase subunit alpha: HAP48_0003665; 2-oxoglutarate/2-oxoacid ferredoxin oxidoreductase subunit beta: HAP48_0003670.
Step 2: Pyruvate => Phosphoenolpyruvate. Reaction R00206 (ppdK, HAP48_0048910), as in step 2 of module M00169.
Step 3: Phosphoenolpyruvate => Oxaloacetate. Orthophosphate + Oxaloacetate <=> H2O + Phosphoenolpyruvate + CO2 (R00345, EC 4.1.1.31). Catalysed by phosphoenolpyruvate carboxylase: ppc (HAP48_0030675).
Step 4: Oxaloacetate <=> (S)-Malate. Reaction R00342 (mdh, HAP48_0048970), as in step 10 of module M00009.
Step 5: (S)-Malate <=> Fumarate. Reaction R01082 (HAP48_0046690, fumC), as in step 9 of module M00009.
Step 6: Fumarate <=> Succinate. Reaction R02164 (sdhA, HAP48_0014535, sdhC, sdhD), as in step 8 of module M00009.
Step 7: Succinate <=> Succinyl-CoA. Reaction R00405 (sucD, sucC), as in step 7 of module M00009.
Step 8: Succinyl-CoA <=> 2-Oxoglutarate. Reaction R01197 (HAP48_0003665, HAP48_0003670), as in the alternative to steps 4-5 of module M00009.
Step 9: 2-Oxoglutarate <=> Isocitrate. Reaction R00267 (HAP48_0046420), as in step 3 of module M00009.
Step 10: Isocitrate => cis-Aconitate. Reaction R01900 (acnA), as in step 2 of module M00009.
Step 11: cis-Aconitate => Citrate. Reaction R01325 (acnA), as in step 2 of module M00009.
Step 12: Citrate => (3S)-Citryl-CoA. Reaction R01322. No gene is listed for this step.
Step 13: (3S)-Citryl-CoA => Oxaloacetate + Acetyl-CoA. Reaction R00354. No gene is listed for this step.

[Photorespiration (module M00532, partly present)]
Step 1: D-Ribulose 1,5-bisphosphate => 2-Phosphoglycolate + 3-Phospho-D-glycerate. D-Ribulose 1,5-bisphosphate + Oxygen <=> 3-Phospho-D-glycerate + 2-Phosphoglycolate (R03140, EC 4.1.1.39). Catalysed by ribulose-bisphosphate carboxylase large chain: HAP48_0032235; ribulose-bisphosphate carboxylase small chain: HAP48_0032240.
Step 2: 2-Phosphoglycolate => Glycolate. Reaction R01334. No gene is listed for this step.
Step 3: Glycolate + Oxygen => Glyoxylate + Hydrogen peroxide. Reaction R00475. No gene is listed for this step.
Step 4: Hydrogen peroxide => Oxygen. 2 Hydrogen peroxide <=> Oxygen + 2 H2O (R00009, EC 1.11.1.6). Catalysed by catalase: HAP48_0002135, HAP48_0015245.
Step 5: From the product of step 3: Glyoxylate + L-Glutamate => 2-Oxoglutarate + Glycine. Glycine + 2-Oxoglutarate <=> Glyoxylate + L-Glutamate (R00372, EC 2.6.1.44). Catalysed by alanine-glyoxylate transaminase / serine-glyoxylate transaminase / serine-pyruvate transaminase: HAP48_0013775, HAP48_0047760, HAP48_0047770.
- Alternative to step 5: Glyoxylate => Glycine. L-Alanine + Glyoxylate <=> Pyruvate + Glycine (R00369, EC 2.6.1.44). Catalysed by alanine-glyoxylate transaminase / serine-glyoxylate transaminase / serine-pyruvate transaminase: HAP48_0013775, HAP48_0047760, HAP48_0047770.
Step 6: Glycine => L-Serine. 5,10-Methylenetetrahydrofolate + Glycine + H2O <=> Tetrahydrofolate + L-Serine (R00945, EC 2.1.2.1). Catalysed by glycine hydroxymethyltransferase: HAP48_0005505, HAP48_0010135, HAP48_0039165, HAP48_0041380.
Step 7: L-Serine + Glyoxylate <=> Hydroxypyruvate + Glycine (R00588, EC 2.6.1.45). Catalysed by alanine-glyoxylate transaminase / serine-glyoxylate transaminase / serine-pyruvate transaminase: HAP48_0013775, HAP48_0047760, HAP48_0047770.
Step 8: Hydroxypyruvate => D-Glycerate. Reaction R01388 or R01392. No gene is listed for this step.
Step 9: D-Glycerate => 3-Phospho-D-glycerate. Reaction R01514. No gene is listed for this step.
Step 10: From the product of step 7: Glycine => Ammonia. Reaction R01221 (gcvP, lpdA, gcvT, gcvH), as in step 4 of module M00621.

[Semi-phosphorylative Entner-Doudoroff pathway, gluconate => glycerate-3P (module M00308, partly present)]
Step 1: D-Gluconic acid => 2-Dehydro-3-deoxy-D-gluconate. Reaction R01538. No gene is listed for this step.
Step 2: 2-Dehydro-3-deoxy-D-gluconate => 2-Dehydro-3-deoxy-6-phospho-D-gluconate. ATP + 2-Dehydro-3-deoxy-D-gluconate <=> ADP + 2-Dehydro-3-deoxy-6-phospho-D-gluconate (R01541, EC 2.7.1.45). Catalysed by 2-dehydro-3-deoxygluconokinase: HAP48_0034565.
Step 3: 2-Dehydro-3-deoxy-6-phospho-D-gluconate <=> D-Glyceraldehyde 3-phosphate + Pyruvate (R05605, EC 4.1.2.14). Catalysed by 2-dehydro-3-deoxyphosphogluconate aldolase / (4S)-4-hydroxy-2-oxoglutarate aldolase: eda (HAP48_0034570).
Step 4: D-Glyceraldehyde 3-phosphate <=> 3-Phospho-D-glyceroyl phosphate. Reaction R01061 (gap), as in step 3 of module M00165.
Step 5: 3-Phospho-D-glyceroyl phosphate <=> 3-Phospho-D-glycerate. Reaction R01512 (HAP48_0020685), as in step 2 of module M00165.

[Further reactions]
- Acetyl-CoA => Malonyl-CoA. ATP + Acetyl-CoA + HCO3- <=> ADP + Orthophosphate + Malonyl-CoA (R00742, EC 6.4.1.2). Catalysed by acetyl-CoA carboxylase, biotin carboxylase subunit: accC (HAP48_0036795); acetyl-CoA carboxylase carboxyl transferase subunit alpha: HAP48_0017725; acetyl-CoA carboxylase carboxyl transferase subunit beta: accD (HAP48_0016090); acetyl-CoA carboxylase biotin carboxyl carrier protein: accB (HAP48_0036800).
- 3-Hydroxypropionyl-CoA => Propenoyl-CoA. 3-Hydroxypropionyl-CoA <=> Propenoyl-CoA + H2O (R03045, EC 4.2.1.17). Catalysed by 3-hydroxyacyl-CoA dehydrogenase / enoyl-CoA hydratase / 3-hydroxybutyryl-CoA epimerase: HAP48_0007065, HAP48_0019475.
- 3-Methylfumaryl-CoA => (3S)-Citramalyl-CoA. 3-Methylfumaryl-CoA + H2O <=> (3S)-Citramalyl-CoA (R09282, EC 4.2.1.153). Catalysed by 3-methylfumaryl-CoA hydratase: HAP48_0025610.
- 4-Hydroxybutyryl-CoA <=> Crotonoyl-CoA. 4-Hydroxybutyryl-CoA <=> Crotonoyl-CoA + H2O (R10782, EC 4.2.1.120). Catalysed by 4-hydroxybutyryl-CoA dehydratase / vinylacetyl-CoA-Delta-isomerase: HAP48_0025570.
- Crotonoyl-CoA <=> (S)-3-Hydroxybutanoyl-CoA. (S)-3-Hydroxybutanoyl-CoA <=> Crotonoyl-CoA + H2O (R03026, EC 4.2.1.150, 4.2.1.17). Catalysed by short-chain-enoyl-CoA hydratase: HAP48_0037750; 3-hydroxyacyl-CoA dehydrogenase / enoyl-CoA hydratase / 3-hydroxybutyryl-CoA epimerase: HAP48_0007065, HAP48_0019475.
- (S)-3-Hydroxybutanoyl-CoA <=> Acetoacetyl-CoA. (S)-3-Hydroxybutanoyl-CoA + NAD+ <=> Acetoacetyl-CoA + NADH + H+ (R01975, EC 1.1.1.35). Catalysed by 3-hydroxyacyl-CoA dehydrogenase / enoyl-CoA hydratase / 3-hydroxybutyryl-CoA epimerase: HAP48_0007065, HAP48_0019475; 3-hydroxyacyl-CoA dehydrogenase: HAP48_0009580, HAP48_0019135.
- Acetoacetyl-CoA <=> Acetyl-CoA. 2 Acetyl-CoA <=> CoA + Acetoacetyl-CoA (R00238, EC 2.3.1.16, 2.3.1.9). Catalysed by acetyl-CoA C-acetyltransferase: HAP48_0007070, HAP48_0008190, HAP48_0008715, HAP48_0009585, HAP48_0017505, HAP48_0018785, HAP48_0019470, HAP48_0025040, HAP48_0030585, HAP48_0034575, HAP48_0034670, HAP48_0043570, HAP48_0048500.
- Acetoacetyl-CoA <=> (R)-3-Hydroxybutanoyl-CoA. (R)-3-Hydroxybutanoyl-CoA + NADP+ <=> Acetoacetyl-CoA + NADPH + H+ (R01977, EC 1.1.1.36). Catalysed by acetoacetyl-CoA reductase: phbB (HAP48_0008185), phbB (HAP48_0017510).
- (2S)-Ethylmalonyl-CoA <=> (2R)-Ethylmalonyl-CoA (R09979, EC 5.1.99.1). Catalysed by methylmalonyl-CoA/ethylmalonyl-CoA epimerase: mce.
- D-Glycerate => 2-Phospho-D-glycerate. D-Glycerate + ATP <=> 2-Phospho-D-glycerate + ADP (R08572, EC 2.7.1.165). Catalysed by glycerate 2-kinase: HAP48_0007850, HAP48_0019080.
- (S)-Malate <=> Pyruvate. (S)-Malate + NAD+ <=> Pyruvate + CO2 + NADH + H+ (R00214, EC 1.1.1.38). Catalysed by malate dehydrogenase (oxaloacetate-decarboxylating): HAP48_0047330.
- Acetate <=> Acetyl phosphate. ATP + Acetate <=> ADP + Acetyl phosphate (R00315, EC 2.7.2.1). Catalysed by acetate kinase: HAP48_0001655, HAP48_0027460.
- Acetate => Acetyl-CoA. ATP + Acetate + CoA <=> AMP + Diphosphate + Acetyl-CoA (R00235, EC 6.2.1.1). Catalysed by acetyl-CoA synthetase: acs (HAP48_0014935), HAP48_0022675, HAP48_0034815, acs (HAP48_0048520).
- 10-Formyltetrahydrofolate => 5,10-Methenyltetrahydrofolate. 5,10-Methenyltetrahydrofolate + H2O <=> 10-Formyltetrahydrofolate + H+ (R01655, EC 3.5.4.9). Catalysed by methylenetetrahydrofolate dehydrogenase (NADP+) / methenyltetrahydrofolate cyclohydrolase: HAP48_0014735, HAP48_0043495.
- 5,10-Methenyltetrahydrofolate => 5,10-Methylenetetrahydrofolate. 5,10-Methylenetetrahydrofolate + NADP+ <=> 5,10-Methenyltetrahydrofolate + NADPH (R01220, EC 1.5.1.5). Catalysed by methylenetetrahydrofolate dehydrogenase (NADP+) / methenyltetrahydrofolate cyclohydrolase: HAP48_0014735, HAP48_0043495.
- 5,10-Methylenetetrahydrofolate => 5-Methyltetrahydrofolate. 5-Methyltetrahydrofolate + NAD+ <=> 5,10-Methylenetetrahydrofolate + NADH + H+ (R07168, EC 1.5.1.54). Catalysed by methylenetetrahydrofolate reductase (NADH): metF (HAP48_0019680).
- 3-Oxopropanoate => Acetyl-CoA. 3-Oxopropanoate + CoA + NAD+ <=> Acetyl-CoA + CO2 + NADH + H+ (R00705, EC 1.2.1.18, 1.2.1.27). Catalysed by malonate-semialdehyde dehydrogenase (acetylating) / methylmalonate-semialdehyde dehydrogenase: HAP48_0034795.
- 3-Oxopropanoate => Acetyl-CoA. 3-Oxopropanoate + CoA + NADP+ <=> Acetyl-CoA + CO2 + NADPH + H+ (R00706, EC 1.2.1.18). Catalysed by malonate-semialdehyde dehydrogenase (acetylating) / methylmalonate-semialdehyde dehydrogenase: HAP48_0034795.
- Oxaloacetate => Phosphoenolpyruvate. ATP + Oxaloacetate <=> ADP + Phosphoenolpyruvate + CO2 (R00341, EC 4.1.1.49). Catalysed by phosphoenolpyruvate carboxykinase (ATP): HAP48_0012215, HAP48_0048590.
- L-Serine => O-Acetyl-L-serine. L-Serine + Acetyl-CoA <=> O-Acetyl-L-serine + CoA (R00586, EC 2.3.1.30). Catalysed by serine O-acetyltransferase: HAP48_0005515, HAP48_0008095, HAP48_0020935, cysE (HAP48_0045470).
- D-Ribose 5-phosphate <=> 5-Phospho-alpha-D-ribose 1-diphosphate. ATP + D-Ribose 5-phosphate <=> AMP + 5-Phospho-alpha-D-ribose 1-diphosphate (R01049, EC 2.7.6.1). Catalysed by ribose-phosphate pyrophosphokinase: HAP48_0001750, HAP48_0022485.
- Pyruvate => Acetyl-CoA. Pyruvate + CoA + NAD+ <=> Acetyl-CoA + CO2 + NADH + H+ (R00209, EC 1.2.1.104). Catalysed by pyruvate dehydrogenase E1 component subunit alpha: pdhA (HAP48_0040075); pyruvate dehydrogenase E1 component subunit beta: HAP48_0040070; pyruvate dehydrogenase E1 component: aceE (HAP48_0008210), HAP48_0029995; dihydrolipoyl dehydrogenase: lpdA; pyruvate dehydrogenase E2 component (dihydrolipoyllysine-residue acetyltransferase): HAP48_0008205, HAP48_0040060.
- Crotonoyl-CoA => Butanoyl-CoA. Butanoyl-CoA + NAD+ <=> Crotonoyl-CoA + NADH + H+ (R01171, EC 1.3.1.44). Catalysed by enoyl-[acyl-carrier protein] reductase / trans-2-enoyl-CoA reductase (NAD+): HAP48_0016230.
- (S)-3-Hydroxybutanoyl-CoA <=> Acetoacetyl-CoA. (S)-3-Hydroxybutanoyl-CoA + NADP+ <=> Acetoacetyl-CoA + NADPH + H+ (R01976, EC 1.1.1.157). Catalysed by 3-hydroxybutyryl-CoA dehydrogenase: HAP48_0010250, HAP48_0038730.
- 2-Oxoglutarate => Succinyl-CoA. 2-Oxoglutarate + CoA + NAD+ <=> Succinyl-CoA + CO2 + NADH + H+ (R08549, EC 1.2.1.105). Catalysed by 2-oxoglutarate dehydrogenase E1 component: HAP48_0014165; dihydrolipoyl dehydrogenase: lpdA; 2-oxoglutarate dehydrogenase E2 component (dihydrolipoamide succinyltransferase): odhB.
- alpha-D-Glucose 6-phosphate <=> beta-D-Fructose 6-phosphate (R02740, EC 5.3.1.9). Catalysed by transaldolase / glucose-6-phosphate isomerase: HAP48_0003710.
- L-Serine => Ammonia + Pyruvate. L-Serine <=> Pyruvate + Ammonia (R00220, EC 4.3.1.19). Catalysed by threonine dehydratase: HAP48_0002400, HAP48_0016705, HAP48_0047180.
- Formate => CO2. Formate + NAD+ <=> H+ + CO2 + NADH (R00519, EC 1.17.1.9). Catalysed by formate dehydrogenase major subunit: fdhF (HAP48_0003890), fdhF (HAP48_0031810), HAP48_0033725; formate dehydrogenase iron-sulfur subunit: HAP48_0031815, fdh3B (HAP48_0033730); formate dehydrogenase subunit delta: HAP48_0031800; formate dehydrogenase subunit gamma: HAP48_0031820, HAP48_0033735; formate dehydrogenase beta subunit: HAP48_0003895.
- D-Gluconic acid => 6-Phospho-D-gluconate. ATP + D-Gluconic acid <=> ADP + 6-Phospho-D-gluconate (R01737, EC 2.7.1.12). Catalysed by gluconokinase: HAP48_0003730.
- Formaldehyde => Formate. S-Formylglutathione + H2O <=> Formate + Glutathione (R00527, EC 3.1.2.12). Catalysed by S-formylglutathione hydrolase: fghA (HAP48_0048255).
- Formaldehyde => Formate. Glutathione + Formaldehyde <=> S-(Hydroxymethyl)glutathione (R06982, EC 4.4.1.22). Catalysed by S-(hydroxymethyl)glutathione synthase: gfa (HAP48_0048215).
- Formaldehyde => Formate. S-(Hydroxymethyl)glutathione + NAD+ <=> S-Formylglutathione + NADH + H+ (R06983, EC 1.1.1.284). Catalysed by S-(hydroxymethyl)glutathione dehydrogenase / alcohol dehydrogenase: HAP48_0018750, HAP48_0048220.
- Formamide => Formate + Ammonia. Formamide + H2O <=> Formate + Ammonia (R00524, EC 3.5.1.49). Catalysed by formamidase: HAP48_0029295, HAP48_0032515.
- Links beta-D-Glucose and D-Glucono-1,5-lactone. beta-D-Glucose + NAD+ <=> D-Glucono-1,5-lactone + NADH + H+ (R01520, EC 1.1.1.47). Catalysed by glucose 1-dehydrogenase: HAP48_0007360.
- D-Glucono-1,5-lactone => D-Gluconic acid. D-Glucono-1,5-lactone + H2O <=> D-Gluconic acid (R01519, EC 3.1.1.17). Catalysed by gluconolactonase: HAP48_0006625, HAP48_0007080, HAP48_0007725, HAP48_0029895, HAP48_0030005, HAP48_0030680.
- Links beta-D-Glucose and D-Glucono-1,5-lactone. beta-D-Glucose + NADP+ <=> D-Glucono-1,5-lactone + NADPH + H+ (R01521, EC 1.1.1.47). Catalysed by glucose 1-dehydrogenase: HAP48_0007360.

[Modules complete in this genome]
- Serine biosynthesis, glycerate-3P => serine (M00020)
- Cysteine biosynthesis, serine => cysteine (M00021)
- Citrate cycle, first carbon oxidation, oxaloacetate => 2-oxoglutarate (M00010)
- Citrate cycle, second carbon oxidation, 2-oxoglutarate => oxaloacetate (M00011)
- Glyoxylate cycle (M00012)
- Glycolysis, core module involving three-carbon compounds (M00002)
- Pentose phosphate pathway (Pentose phosphate cycle) (M00004)
- PRPP biosynthesis, ribose-5P => PRPP (M00005)
- Pentose phosphate pathway, oxidative phase, glucose-6P => ribulose-5P (M00006)
- Glycolysis (Embden-Meyerhof pathway), glucose => pyruvate (M00001)
- Pentose phosphate pathway, non-oxidative phase, fructose-6P => ribose-5P (M00007)
- Citrate cycle (TCA cycle, Krebs cycle) (M00009)
- Propanoyl-CoA metabolism, propanoyl-CoA => succinyl-CoA (M00741)
- Glycine cleavage system (M00621)
- CAM (Crassulacean acid metabolism), dark (M00168)
- Pyruvate oxidation, pyruvate => acetyl-CoA (M00307)
- Reductive pentose phosphate cycle (Calvin cycle) (M00165)
- CAM (Crassulacean acid metabolism), light (M00169)
- Methylcitrate cycle (M00982)
